Salmonella_SEED_model (Waschina/gapseqEval): L-idonate degradation
Organism: an organism or community that the file does not name
3 reactions and 2 genes.
The model file names no subsystems; reactions are grouped by the subsystem or pathway that their identifiers have in BiGG, VMH, KEGG or MetaCyc, so a group may be only a fragment of its pathway.

- NADP + GLCN <-> NADPH + H+ + 5-Dehydrogluconate in the cytosol_0. D-Gluconate:NADP+ 5-oxidoreductase (EC 1.1.1.69), encoded by 6666666.524383.peg.4372.
- NADP + L-Idonate <-> NADPH + H+ + 5-Dehydrogluconate in the cytosol_0. L-Idonate:NADP oxidoreductase (EC 1.1.1.128, 1.1.1.264), encoded by 6666666.524383.peg.4373 or 6666666.524383.peg.4373.
- NAD + L-Idonate <-> NADH + H+ + 5-Dehydrogluconate in the cytosol_0. L-Idonate:NAD oxidoreductase (EC 1.1.1.264, 1.1.1.366), encoded by 6666666.524383.peg.4373 or 6666666.524383.peg.4373.